Pentose and glucuronate interconversions in Streptococcus mutans TCI 82
Subsystem of AGORA2 Streptococcus mutans TCI 82, a genome-scale metabolic model of Streptococcus mutans TCI 82, version 2.01. It holds 8 reactions and 13 genes.

1. D-Arabinonate hydro-lyase (ABNTHL)
   D-Arabinonate <=> 2-Dehydro-3-deoxy-D-xylonate + Water  (cytosol)
   Genes: WP_002262804.1 or WP_002262036.1

2. L-arabinitol:NADP oxidoreductase (ABTOXy), EC 1.1.1.21
   L-arabinitol + Nicotinamide adenine dinucleotide phosphate <=> L-arabinose + proton + Nicotinamide adenine dinucleotide phosphate - reduced  (cytosol)
   Genes: K5E_RS0103750

3. L-arabinose isomerase (ARAI), EC 5.3.1.4
   L-arabinose <=> L-Ribulose  (cytosol)
   Genes: K5E_RS0108310 or WP_002262655.1

4. D ribose aldose ketose isomerase (DRIBI)
   D-ribose <=> D-ribulose  (cytosol)
   Genes: K5E_RS0102400

5. ATP:D-galacturonate 1-phosphotransferase (GLRNTPT)
   ATP + D-Galacturonate <=> ADP + D-Galacturonate 1-phosphate  (cytosol)
   Genes: WP_002262709.1

6. L-ribulose-5-phosphate 3-epimerase (RB5PE), EC 5.1.3.22, 5.-.-.-
   L-Ribulose 5-phosphate <=> L-Xylulose 5-phosphate  (cytosol)
   Genes: I6L88_RS00900 [WP_002263678.1] or K5E_RS0107995

7. L-ribulose-phosphate 4-epimerase (RBP4E), EC 5.1.3.4
   L-Ribulose 5-phosphate <=> D-xylulose 5-phosphate(2-)  (cytosol)
   Genes: WP_002262722.1 or K5E_RS0101180

8. xylose isomerase (XYLI1), EC 5.3.1.5
   aldehydo-D-xylose <=> D-xylulose  (cytosol)
   Genes: K5E_RS0101325 or WP_002262911.1